Inositol phosphate metabolism in an organism or community that the file does not name
Subsystem of SRR9220198.asm1 (Gibbons-Lab/2021_microbiome_course_data), a genome-scale metabolic model of an organism or community that the file does not name. It holds 3 reactions and 2 genes.
The model file names no subsystems; reactions are grouped by the subsystem or pathway that their identifiers have in BiGG, VMH, KEGG or MetaCyc, so a group may be only a fragment of its pathway.

1. Myo Inositol 1 phosphate synthase, EC 5.5.1.4
   D-Glucose 6-phosphate -> 1D-myo-Inositol 1-phosphate  (cytosol)
   Genes: k141_23_290

2. 1D-myo-inositol-3-phosphate lyase (isomerizing), EC 5.5.1.4
   D-Glucose 6-phosphate <-> 1D-myo-Inositol 3-phosphate  (cytosol)
   Genes: k141_23_290

3. 1D-myo-Inositol 3-phosphate phosphohydrolase, EC 3.1.3.25
   H2O + 1D-myo-Inositol 3-phosphate -> Myo-Inositol + Phosphate  (cytosol)
   Genes: k141_2_93